One subsystem of L_vaginalis (behzadk/ParaGEM), a genome-scale metabolic model of an organism or community that the file does not name: 36 reactions and 15 genes.
The model file names no subsystems; reactions are grouped by the subsystem or pathway that their identifiers have in BiGG, VMH, KEGG or MetaCyc, so a group may be only a fragment of its pathway.

- Acetaldehyde [extracellular space] <-> Acetaldehyde [cytosol]. Acetaldehyde reversible transport, spontaneous (no gene).
- 2-Oxoglutarate [cytosol] + L-Malate [extracellular space] <-> L-Malate [cytosol] + 2-Oxoglutarate [extracellular space]. Alpha ketoglutaratemalate transporter, encoded by EEJ40228_1.
- L-Arginine [extracellular space] + H+ [extracellular space] -> L-Arginine [cytosol] + H+ [cytosol]. L arganine reversible transport via proton symport, encoded by EEJ40301_1.
- Butyrate (n-C4:0) [extracellular space] + H+ [extracellular space] <-> Butyrate (n-C4:0) [cytosol] + H+ [cytosol]. Butyrate transport via proton symport, reversible, no gene assigned.
- Benzoate [extracellular space] <-> Benzoate [cytosol]. Benzoate transport (diffusion), spontaneous (no gene).
- Choline [extracellular space] + H+ [extracellular space] <-> Choline [cytosol] + H+ [cytosol]. Choline transport via proton symport, encoded by EEJ40047_1.
- CO2 [extracellular space] <-> CO2 [cytosol]. CO2 transporter via diffusion, spontaneous (no gene).
- Deoxyadenosine [extracellular space] + H+ [extracellular space] -> Deoxyadenosine [cytosol] + H+ [cytosol]. Deoxyadenosine transport in via proton symport, no gene assigned.
- ATP [cytosol] + H2O [cytosol] + Meso-2,6-Diaminoheptanedioate [extracellular space] -> Meso-2,6-Diaminoheptanedioate [cytosol] + ADP [cytosol] + H+ [cytosol] + Phosphate [cytosol]. M-diaminopimelic acid ABC transport, no gene assigned.
- Deoxycytidine [extracellular space] + H+ [extracellular space] -> Deoxycytidine [cytosol] + H+ [cytosol]. Deoxycytidine transport in via proton symport, no gene assigned.
- ATP [cytosol] + H2O [cytosol] + Deoxyribose [extracellular space] -> ADP [cytosol] + H+ [cytosol] + Phosphate [cytosol] + Deoxyribose [cytosol]. Deoxyribose transport via ABC system, no gene assigned.
- Ethanolamine [extracellular space] <-> Ethanolamine [cytosol]. Ethanolamine transport via diffusion  extracellular, no gene assigned.
- D-Glyceraldehyde [extracellular space] <-> D-Glyceraldehyde [cytosol]. Glyceraldehyde facilitated diffusion, encoded by EEJ40416_1.
- Glycolate [extracellular space] + H+ [extracellular space] <-> Glycolate [cytosol] + H+ [cytosol]. Glycolate transport via proton symport, reversible, no gene assigned.
- Glycerol [cytosol] <-> Glycerol [extracellular space]. Glycerol transport via channel, encoded by EEJ40416_1.
- Glycine [extracellular space] + H+ [extracellular space] <-> Glycine [cytosol] + H+ [cytosol]. Glycine reversible transport via proton symport, encoded by EEJ39945_1 or EEJ41084_1.
- Guanine [extracellular space] + H+ [extracellular space] -> Guanine [cytosol] + H+ [cytosol]. Guanine reversible transport via proton symport, encoded by EEJ40207_1.
- H2O [extracellular space] <-> H2O [cytosol]. H2O transport via diffusion, spontaneous (no gene).
- Hydrogen sulfide [extracellular space] <-> Hydrogen sulfide [cytosol]. H2St, spontaneous (no gene).
- H+ [extracellular space] + Hypoxanthine [extracellular space] -> H+ [cytosol] + Hypoxanthine [cytosol]. Hypoxanthine reversible transport via proton symport, encoded by EEJ40207_1.
- H+ [extracellular space] + Lactose [extracellular space] <-> H+ [cytosol] + Lactose [cytosol]. Lactose transport via proton symport, no gene assigned.
- H+ [extracellular space] + L-Lysine [extracellular space] -> H+ [cytosol] + L-Lysine [cytosol]. L lysine reversible transport via proton symport, encoded by EEJ40153_1.
- H+ [extracellular space] + Melibiose [extracellular space] -> H+ [cytosol] + Melibiose [cytosol]. Melibiose transport in via symport, no gene assigned.
- Nicotinate [extracellular space] -> Nicotinate [cytosol]. Nicotinic acid transport, no gene assigned.
- Sodium [cytosol] + H+ [extracellular space] -> H+ [cytosol] + Sodium [extracellular space]. Sodium proton antiporter  HNA is 11, encoded by EEJ39738_1 or EEJ40316_1 or EEJ40351_1.
- 2 Sodium [cytosol] + 3 H+ [extracellular space] -> 3 H+ [cytosol] + 2 Sodium [extracellular space]. Sodium proton antiporter (H:NA is 1.5), encoded by EEJ40351_1.
- Ammonium [extracellular space] <-> Ammonium [cytosol]. Ammonia reversible transport, encoded by EEJ41105_1 (can also be spontaneous).
- H2O [cytosol] + NMN [extracellular space] -> H+ [cytosol] + Nicotinamide [cytosol] + Alpha-D-Ribose 5-phosphate [cytosol]. NMN transport via NMN glycohydrolase (EC 3.2.2.14), no gene assigned.
- O2 [extracellular space] <-> O2 [cytosol]. O2 transport  diffusion, spontaneous (no gene).
- Sodium [extracellular space] + (R)-Pantothenate [extracellular space] <-> Sodium [cytosol] + (R)-Pantothenate [cytosol]. Pantothenate sodium symporter, no gene assigned.
- Ornithine [cytosol] + Putrescine [extracellular space] <-> Putrescine [cytosol] + Ornithine [extracellular space]. Putrescine/ornithine antiporter, encoded by EEJ40298_1.
- Pyridoxine [extracellular space] <-> Pyridoxine [cytosol]. Pyridoxine transport via diffusion, no gene assigned.
- Spermidine [cytosol] + H+ [extracellular space] -> H+ [cytosol] + Spermidine [extracellular space]. Spermidine transport out via proton antiport, encoded by EEJ41522_1.
- H+ [extracellular space] + Succinate [extracellular space] <-> H+ [cytosol] + Succinate [cytosol]. Succinate transport via proton symport, no gene assigned.
- Urea [extracellular space] <-> Urea [cytosol]. Urea transport via facilitate diffusion, encoded by EEJ40416_1.
- Xanthine [extracellular space] <-> Xanthine [cytosol]. Xanthine reversible transport, encoded by EEJ40318_1.

Genes: EEJ40228_1, EEJ40301_1, EEJ40047_1, EEJ40416_1, EEJ39945_1, EEJ41084_1, EEJ40207_1, EEJ40153_1, EEJ39738_1, EEJ40316_1, EEJ40351_1, EEJ41105_1, EEJ40298_1, EEJ41522_1, EEJ40318_1

Subsystem: Transport, extracellular